Sulfur metabolism in an organism or community that the file does not name
Subsystem of Aphanizomenon_flos-aquae_NIES-81_net_KBase_model (jackmeersman/ComputationalBiologyResearch), a genome-scale metabolic model of an organism or community that the file does not name. It holds 3 reactions and 5 genes.
The model file names no subsystems; reactions are grouped by the subsystem or pathway that their identifiers have in BiGG, VMH, KEGG or MetaCyc, so a group may be only a fragment of its pathway.

1. AMP sulfite acceptor oxidoreductase adenosine 5 phosphosulfate forming, EC 1.8.99.2
   APS + FADH2 → FAD + AMP + 2 H+ + Sulfite  (cytosol_0)
   Genes: kb|g.215706.CDS.313

2. adenosine 3 5 bisphosphate sulfite oxidized thioredoxin oxidoreductase 3 phosphoadenosine 5 phosphosulfate forming, EC 1.8.4.8
   3-phosphoadenylylsulfate + trdrd → Adenosine 3-5-bisphosphate + H+ + Sulfite + trdox  (cytosol_0)
   Genes: kb|g.215706.CDS.3324 or kb|g.215706.CDS.131 or kb|g.215706.CDS.530

3. FMNH2-dependent monooxygenase (methanesulfonate), EC 1.14.14.34
   O2 + FMNH2 + methanesulfonate → H2O + FMN + Formaldehyde + H+ + Sulfite  (cytosol_0)
   Genes: kb|g.215706.CDS.497